A KEGG organism pathway
Organism: Pseudomonas chlororaphis subsp. aurantiaca (Prokaryotes > Bacteria > other Gammaproteobacteria > Pseudomonas)
Genes are placed on KEGG's reference pathway by orthology. The organism may not use every step.

Reactions
- di-trans,poly-cis-Undecaprenyl diphosphate => di-trans,poly-cis-Undecaprenyl phosphate. di-trans,poly-cis-Undecaprenyl diphosphate + H2O <=> di-trans,poly-cis-Undecaprenyl phosphate + Orthophosphate (R05627, EC 3.6.1.27). Catalysed by undecaprenyl-diphosphatase: JM49_16000.
- UDP-N-acetyl-alpha-D-glucosamine => UDP-2-acetamido-4-dehydro-2,6-dideoxyglucose. UDP-N-acetyl-alpha-D-glucosamine <=> UDP-2-acetamido-4-dehydro-2,6-dideoxyglucose + H2O (R10266, EC 4.2.1.135). Catalysed by UDP-N-acetylglucosamine 4,6-dehydratase: JM49_09395.

This pathway is Teichoic acid biosynthesis - Pseudomonas chlororaphis subsp. aurantiaca.
KEGG pathway pcp00552
Class: Metabolism > Glycan biosynthesis and metabolism
